Histidine metabolism in Salmonella enterica subsp enterica serovar Enteritidis str 607308 16
Subsystem of AGORA2 Salmonella enterica subsp enterica serovar Enteritidis str 607308 16, a genome-scale metabolic model of Salmonella enterica subsp enterica serovar Enteritidis str 607308 16, version 2.01. It holds 17 reactions and 15 genes.

- ATP + 5-Phospho-alpha-D-ribose 1-diphosphate => Diphosphate + 1-(5-Phosphoribosyl)-ATP in the cytosol. ATP phosphoribosyltransferase (EC 2.4.2.17), encoded by 887068.3.4214_1.peg.
- H2O + 1-(5-Phosphoribosyl)-ATP => H+ + Diphosphate + 1-(5-Phosphoribosyl)-AMP in the cytosol. phosphoribosyl-ATP pyrophosphatase (EC 3.6.1.31), encoded by 887068.3.4673_5_4.peg.
- H2O + 1-(5-Phosphoribosyl)-AMP => 1-(5-Phosphoribosyl)-5-[(5-phosphoribosylamino)methylideneamino]imidazole-4-carboxamide in the cytosol. phosphoribosyl-AMP cyclohydrolase (EC 3.5.4.19), encoded by 887068.3.4673_5_4.peg.
- 1-(5-Phosphoribosyl)-5-[(5-phosphoribosylamino)methylideneamino]imidazole-4-carboxamide <=> 5-[(5-phospho-1-deoxyribulos-1-ylamino)methylideneamino]-1-(5-phosphoribosyl)imidazole-4-carboxamide in the cytosol. 1-(5-phosphoribosyl)-5-[(5-phosphoribosylamino)methylideneamino)imidazole-4-carboxamide isomerase (EC 5.3.1.16), encoded by 887068.3.4671_6.peg.
- L-glutamine + 5-[(5-phospho-1-deoxyribulos-1-ylamino)methylideneamino]-1-(5-phosphoribosyl)imidazole-4-carboxamide => 5-Amino-1-(5-Phospho-D-ribosyl)imidazole-4-carboxamide + D-erythro-1-(Imidazol-4-yl)glycerol 3-phosphate + L-glutamate + H+ in the cytosol. Imidazole-glycerol-3-phosphate synthase (EC 2.4.2.-), encoded by 887068.3.4670_7.peg.
- D-erythro-1-(Imidazol-4-yl)glycerol 3-phosphate => H2O + 3-(Imidazol-4-yl)-2-oxopropyl phosphate in the cytosol. imidazoleglycerol-phosphate dehydratase (EC 4.2.1.19), encoded by 887068.3.4669_11_8.peg.
- 2-Oxoglutarate + L-Histidinol phosphate <=> L-glutamate + 3-(Imidazol-4-yl)-2-oxopropyl phosphate in the cytosol. Histidinol-phosphate aminotransferase (EC 2.6.1.9), encoded by 887068.3.4668_9.peg.
- H2O + L-Histidinol phosphate => L-Histidinol + phosphate in the cytosol. histidinol-phosphatase (EC 3.1.3.15), encoded by 887068.3.4669_11_8.peg.
- H2O + L-Histidinol + 2 NAD+ => 3 H+ + L-histidine + 2 NADH in the cytosol. histidinol dehydrogenase (EC 1.1.1.23), encoded by 887068.3.4667_15.peg.
- L-histidine => Ammonium + Urocanate in the cytosol. Histidase (EC 4.3.1.3), encoded by SEEE0816_RS40220.
- H2O + Urocanate => 4-Imidazolone-5-propanoate in the cytosol. Urocanase (EC 4.2.1.49), encoded by SEEE0816_RS40225.
- 4-Imidazolone-5-propanoate + H2O => N-Formimidoyl-L-glutamate + H+ in the cytosol. Imidazolonepropionase (EC 3.5.2.7), encoded by SEEE0816_RS40240.
- N-Formimidoyl-L-glutamate + H2O + H+ => Formamide + L-glutamate in the cytosol. formimidoylglutamase (EC 3.5.3.8), encoded by SEEE0816_RS40235.
- L-Histidinol + NAD+ <=> H+ + L-Histidinal + NADH in the cytosol. L-histidinol:NAD+ oxidoreductase, encoded by SEEE0816_RS46105.
- H2O + L-Histidinal + NAD+ => 2 H+ + L-histidine + NADH in the cytosol. L-histidinal:NAD+ oxidoreductase, encoded by SEEE0816_RS46105.
- H2O + imidazole-4-acetaldehyde + NAD+ => 2 H+ + imidazol-4-ylacetate + NADH in the cytosol. Imidazole Acetaldeyde Dehydrogenase (EC 1.2.1.3), encoded by SEEE0816_RS43135.
- H2O + Indole-3-acetamide => indole-3-acetate + Ammonium in the cytosol. iad[c] amidohydrolase (EC 3.5.1.4), encoded by SEEE0816_RS36465 or SEEE0816_RS34925.